Cardiolipin Biosynthesis CL(i-12:0/i-21:0/i-13:0/i-16:0) (SMP0054107, PW055015)

Organism: Homo sapiens
Category: Disease

Description
Cardiolipin (CL) is an important component of the inner mitochondrial membrane where it constitutes about 20% of the total lipid composition. It is essential for the optimal function of numerous enzymes that are involved in mitochondrial energy metabolism. (Wikipedia) Cardiolipin biosynthesis occurs mainly in the mitochondria, but there also exists an alternative synthesis route for CDP-diacylglycerol that takes place in the endoplasmic reticulum. This second route may supplement this pathway. All membrane-localized enzymes are coloured dark green in the image. First, dihydroxyacetone phosphate (or glycerone phosphate) from glycolysis is used by the cytosolic enzyme glycerol-3-phosphate dehydrogenase [NAD(+)] to synthesize sn-glycerol 3-phosphate. Second, the mitochondrial outer membrane enzyme glycerol-3-phosphate acyltransferase esterifies an acyl-group to the sn-1 position of sn-glycerol 3-phosphate to form 1-acyl-sn-glycerol 3-phosphate (lysophosphatidic acid or LPA). Third, the enzyme 1-acyl-sn-glycerol-3-phosphate acyltransferase converts LPA into phosphatidic acid (PA or 1,2-diacyl-sn-glycerol 3-phosphate) by esterifying an acyl-group to the sn-2 position of the glycerol backbone. PA is then transferred to the inner mitochondrial membrane to continue cardiolipin synthesis. Fourth, magnesium-dependent phosphatidate cytidylyltransferase catalyzes the conversion of PA into CDP-diacylglycerol. Fifth, CDP-diacylglycerol--glycerol-3-phosphate 3-phosphatidyltransferase synthesizes phosphatidylglycerophosphate (PGP). Sixth, phosphatidylglycerophosphatase and protein-tyrosine phosphatase dephosphorylates PGP to form phosphatidylglycerol (PG). Last, cardiolipin synthase catalyzes the synthesis of cardiolipin by transferring a phosphatidyl group from a second CDP-diacylglycerol to PG. It requires a divalent metal cation cofactor. Newly synthesized cardiolipins undergo remodeling, a process carried out by the enzyme tafazzin. A mutated tafazzin gene disrupts this post-synthetic remodeling and causes Barth syndrome (BTHS), an X-linked human disease (PMID: 16973164). BTHS patients seem to lack acyl specificity and consequently, many potential cardiolipin species can exist (PMID: 16226238).

Reactions
1. NADH + Dihydroxyacetone phosphate + Hydrogen Ion => NAD + Glycerol 3-phosphate; catalyst: Glycerol-3-phosphate dehydrogenase [NAD(+)], cytoplasmic (GPD1)
2. Isododecanoyl-CoA + Glycerol 3-phosphate => Coenzyme A + LPA(i-12:0/0:0); catalyst: Glycerol-3-phosphate acyltransferase 1, mitochondrial (GPAM)
3. LPA(i-12:0/0:0) + Isoheneicosanoyl-CoA => Coenzyme A + PA(i-12:0/i-21:0); catalyst: 1-acyl-sn-glycerol-3-phosphate acyltransferase epsilon (AGPAT5)
4. Cytidine triphosphate + PA(i-12:0/i-21:0) => CDP-DG(i-12:0/i-21:0) + Pyrophosphate; catalyst: Phosphatidate cytidylyltransferase 2 (CDS2); EC 2.7.7.41
5. CDP-DG(i-12:0/i-21:0) + Glycerol 3-phosphate => Cytidine monophosphate + PGP(i-12:0/i-21:0); catalyst: CDP-diacylglycerol--glycerol-3-phosphate 3-phosphatidyltransferase, mitochondrial (PGS1); EC 2.7.8.5
6. Water + PGP(i-12:0/i-21:0) => Phosphate + PG(i-12:0/i-21:0); catalyst: Phosphatidylglycerophosphatase and protein-tyrosine phosphatase 1 (PTPMT1)
7. CDP-DG(i-13:0/i-16:0) + PG(i-12:0/i-21:0) => Cytidine monophosphate + CL(i-12:0/i-21:0/i-13:0/i-16:0); catalyst: Cardiolipin synthase (CRLS1)

Linked pathways
Glycolysis via Dihydroxyacetone phosphate

Proteins
Phosphatidate cytidylyltransferase 2 (CDS2, O95674); Cardiolipin synthase (CRLS1, Q9UJA2); CDP-diacylglycerol--glycerol-3-phosphate 3-phosphatidyltransferase, mitochondrial (PGS1, Q32NB8); Glycerol-3-phosphate acyltransferase 1, mitochondrial (GPAM, Q9HCL2); Glycerol-3-phosphate dehydrogenase [NAD(+)], cytoplasmic (GPD1, P21695); Phosphatidylglycerophosphatase and protein-tyrosine phosphatase 1 (PTPMT1, Q8WUK0); 1-acyl-sn-glycerol-3-phosphate acyltransferase epsilon (AGPAT5, Q9NUQ2)

Metabolites
CDP-DG(i-12:0/i-21:0); CDP-DG(i-13:0/i-16:0); CL(i-12:0/i-21:0/i-13:0/i-16:0); Coenzyme A; Cytidine monophosphate; Cytidine triphosphate; Dihydroxyacetone phosphate; Glycerol 3-phosphate; Hydrogen Ion; Isododecanoyl-CoA; Isoheneicosanoyl-CoA; LPA(i-12:0/0:0); NAD; NADH; PA(i-12:0/i-21:0); PG(i-12:0/i-21:0); PGP(i-12:0/i-21:0); Phosphate; Pyrophosphate; Water

References
PMID 16678169, PMID 21173190, PMID 22409430, PMID 18238778, PMID 16460752, PMID 24549054, PMID 7772607, PMID 14702039, PMID 17974005